Transport, extracellular in Bartonella quintana Toulouse
Subsystem of AGORA 1.03 Bartonella quintana Toulouse, a genome-scale metabolic model of Bartonella quintana Toulouse. It holds 94 reactions and 46 genes.

1. N-Acetyl-D-glucosamine transport via PEP:Pyr PTS
   N-acetyl-D-glucosamine [extracellular space] + Phosphoenolpyruvate [cytosol] => N-acetyl-D-glucosamine 6-phosphate(2-) [cytosol] + pyruvate [cytosol]
   Genes: 283165.6.peg.166

2. 2-oxoglutarate reversible transport via symport
   2-Oxoglutarate [extracellular space] + H+ [extracellular space] <=> 2-Oxoglutarate [cytosol] + H+ [cytosol]
   Genes: 283165.6.peg.1024 or 283165.6.peg.1022

3. L-alanyl-L-aspartate transport via ABC system
   L-alanyl-L-aspartate [extracellular space] + ATP [cytosol] + H2O [cytosol] => ADP [cytosol] + L-alanyl-L-aspartate [cytosol] + H+ [cytosol] + phosphate [cytosol]
   Genes: (283165.6.peg.1135 or 283165.6.peg.1136) or 283165.6.peg.1131 or (283165.6.peg.287 or 283165.6.peg.286)

4. L-alanyl-L-glutamine transport via ABC system
   L-alanyl-L-glutamine [extracellular space] + ATP [cytosol] + H2O [cytosol] => ADP [cytosol] + L-alanyl-L-glutamine [cytosol] + H+ [cytosol] + phosphate [cytosol]
   Genes: (283165.6.peg.1135 or 283165.6.peg.1136) or 283165.6.peg.1131 or (283165.6.peg.287 or 283165.6.peg.286)

5. L-alanyl-L-glutamate transport via ABC system
   L-alanyl-L-glutamate [extracellular space] + ATP [cytosol] + H2O [cytosol] => ADP [cytosol] + L-alanyl-L-glutamate [cytosol] + H+ [cytosol] + phosphate [cytosol]
   Genes: (283165.6.peg.1135 or 283165.6.peg.1136) or 283165.6.peg.1131 or (283165.6.peg.287 or 283165.6.peg.286)

6. L-alanylglycine transport via ABC system
   L-alanylglycine [extracellular space] + ATP [cytosol] + H2O [cytosol] => ADP [cytosol] + L-alanylglycine [cytosol] + H+ [cytosol] + phosphate [cytosol]
   Genes: (283165.6.peg.1135 or 283165.6.peg.1136) or 283165.6.peg.1131 or (283165.6.peg.287 or 283165.6.peg.286)

7. L-alanyl-L-histidine transport via ABC system
   L-alanyl-L-histidine [extracellular space] + ATP [cytosol] + H2O [cytosol] => ADP [cytosol] + L-alanyl-L-histidine [cytosol] + H+ [cytosol] + phosphate [cytosol]
   Genes: (283165.6.peg.1135 or 283165.6.peg.1136) or 283165.6.peg.1131 or (283165.6.peg.287 or 283165.6.peg.286)

8. L-alanyl-L-leucine transport via ABC system
   L-alanyl-L-leucine [extracellular space] + ATP [cytosol] + H2O [cytosol] => ADP [cytosol] + L-alanyl-L-leucine [cytosol] + H+ [cytosol] + phosphate [cytosol]
   Genes: (283165.6.peg.1135 or 283165.6.peg.1136) or 283165.6.peg.1131 or (283165.6.peg.287 or 283165.6.peg.286)

9. L-alanyl-L-threonine transport via ABC system
   L-alanyl-L-threonine [extracellular space] + ATP [cytosol] + H2O [cytosol] => ADP [cytosol] + L-alanyl-L-threonine [cytosol] + H+ [cytosol] + phosphate [cytosol]
   Genes: (283165.6.peg.1135 or 283165.6.peg.1136) or 283165.6.peg.1131 or (283165.6.peg.287 or 283165.6.peg.286)

10. L-Alanine Reversible Transport via Proton Symport
   L-alanine [extracellular space] + H+ [extracellular space] <=> L-alanine [cytosol] + H+ [cytosol]

11. arbutin transport via PEP:Pyr PTS
   Arbutin [extracellular space] + Phosphoenolpyruvate [cytosol] => Arbutin 6-phosphate [cytosol] + pyruvate [cytosol]
   Genes: 283165.6.peg.166

12. L-asparagine reversible transport via proton symport
   L-asparagine [extracellular space] + H+ [extracellular space] <=> L-asparagine [cytosol] + H+ [cytosol]

13. L-aspartate transport via ABC system, EC 3.6.3.21
   L-aspartate(1-) [extracellular space] + ATP [cytosol] + H2O [cytosol] => ADP [cytosol] + L-aspartate(1-) [cytosol] + H+ [cytosol] + phosphate [cytosol]
   Genes: 283165.6.peg.985 and 283165.6.peg.983 and 283165.6.peg.982 and 283165.6.peg.984

14. Biotin transport via ABC system
   ATP [cytosol] + Biotin [extracellular space] + H2O [cytosol] => ADP [cytosol] + Biotin [cytosol] + H+ [cytosol] + phosphate [cytosol]
   Genes: 283165.6.peg.346

15. Calcium transport via proton antiport, irreversible
   calcium(2+) [extracellular space] + H+ [cytosol] => calcium(2+) [cytosol] + H+ [extracellular space]

16. L-cysteinylglycine transport via ABC system
   ATP [cytosol] + L-cysteinylglycine [extracellular space] + H2O [cytosol] => ADP [cytosol] + L-cysteinylglycine [cytosol] + H+ [cytosol] + phosphate [cytosol]
   Genes: (283165.6.peg.1135 or 283165.6.peg.1136) or 283165.6.peg.1131 or (283165.6.peg.287 or 283165.6.peg.286)

17. CO2 Transporter via Diffusion
   CO2 [extracellular space] <=> CO2 [cytosol]

18. cobalt transport in/out via permease (no H+)
   Co2+ [cytosol] <=> Co2+ [extracellular space]

19. L-cysteine reversible transport via proton symport
   L-cysteine [extracellular space] + H+ [extracellular space] <=> L-cysteine [cytosol] + H+ [cytosol]

20. D-Alanine Transport via Proton Symport
   D-alanine [extracellular space] + H+ [extracellular space] <=> D-alanine [cytosol] + H+ [cytosol]
   Genes: (283165.6.peg.1007) or 283165.6.peg.1007

21. Fatty acid (dodecanoate) transport via facilitated irreversible diffusion
   laurate [extracellular space] <=> laurate [cytosol]

22. d_Serine transport via proton symport
   H+ [extracellular space] + D-serine [extracellular space] <=> H+ [cytosol] + D-serine [cytosol]
   Genes: 283165.6.peg.1007

23. iron (II) transport via ABC system
   ATP [cytosol] + Fe2+ [extracellular space] + H2O [cytosol] => ADP [cytosol] + Fe2+ [cytosol] + H+ [cytosol] + phosphate [cytosol]

24. iron (III) transport via ABC system, EC 3.6.3.30
   ATP [cytosol] + Fe3+ [extracellular space] + H2O [cytosol] => ADP [cytosol] + Fe3+ [cytosol] + H+ [cytosol] + phosphate [cytosol]

25. iron (III) dicitrate transport via ABC system
   ATP [cytosol] + 2 Citrate [extracellular space] + Fe3+ [extracellular space] + H2O [cytosol] => ADP [cytosol] + 2 Citrate [cytosol] + Fe3+ [cytosol] + H+ [cytosol] + phosphate [cytosol]
   Genes: 283165.6.peg.1227

26. Folate transport via proton simport
   Folate [extracellular space] + H+ [extracellular space] <=> Folate [cytosol] + H+ [cytosol]

27. formate transport via diffusion
   Formate [extracellular space] <=> Formate [cytosol]

28. D-fructose transport via PEP:Pyr PTS
   D-Fructose [extracellular space] + Phosphoenolpyruvate [cytosol] => D-Fructose 1-phosphate [cytosol] + pyruvate [cytosol]
   Genes: 283165.6.peg.166

29. Galactitol transport via PEP:Pyr PTS
   galactitol [extracellular space] + Phosphoenolpyruvate [cytosol] => Galactitol 1-phosphate [cytosol] + pyruvate [cytosol]
   Genes: 283165.6.peg.166

30. D-glucosamine transport via PEP:Pyr PTS
   D-Glucosamine [extracellular space] + Phosphoenolpyruvate [cytosol] => D-Glucosamine 6-phosphate [cytosol] + pyruvate [cytosol]
   Genes: 283165.6.peg.166

31. D-glucose transport via PEP:Pyr PTS
   D-glucose [extracellular space] + Phosphoenolpyruvate [cytosol] => D-Glucose 6-phosphate [cytosol] + pyruvate [cytosol]
   Genes: 283165.6.peg.166

32. L-glutamine reversible transport via proton symport
   L-glutamine [extracellular space] + H+ [extracellular space] <=> L-glutamine [cytosol] + H+ [cytosol]

33. L-glutamate transport via ABC system, EC 3.6.3.21
   ATP [cytosol] + L-glutamate(1-) [extracellular space] + H2O [cytosol] => ADP [cytosol] + L-glutamate(1-) [cytosol] + H+ [cytosol] + phosphate [cytosol]
   Genes: 283165.6.peg.985 and 283165.6.peg.983 and 283165.6.peg.982 and 283165.6.peg.984

34. Glycyl-L-asparagine transport via ABC system
   ATP [cytosol] + Glycyl-L-asparagine [extracellular space] + H2O [cytosol] => ADP [cytosol] + Glycyl-L-asparagine [cytosol] + H+ [cytosol] + phosphate [cytosol]
   Genes: (283165.6.peg.1135 or 283165.6.peg.1136) or 283165.6.peg.1131 or (283165.6.peg.287 or 283165.6.peg.286)

35. Glycyl-L-aspartate transport via ABC system
   ATP [cytosol] + Glycyl-L-aspartate [extracellular space] + H2O [cytosol] => ADP [cytosol] + Glycyl-L-aspartate [cytosol] + H+ [cytosol] + phosphate [cytosol]
   Genes: (283165.6.peg.1135 or 283165.6.peg.1136) or 283165.6.peg.1131 or (283165.6.peg.287 or 283165.6.peg.286)

36. sn-Glycerol 3-phosphate transport via ABC system, EC 3.6.3.20
   ATP [cytosol] + Glycerol 3-phosphate [extracellular space] + H2O [cytosol] => ADP [cytosol] + Glycerol 3-phosphate [cytosol] + H+ [cytosol] + phosphate [cytosol]
   Genes: 283165.6.peg.225 or 283165.6.peg.226 or 283165.6.peg.227 or 283165.6.peg.224

37. Gly-Cys ABC transporter
   ATP [cytosol] + Gly-Cys [extracellular space] + H2O [cytosol] => ADP [cytosol] + Gly-Cys [cytosol] + H+ [cytosol] + phosphate [cytosol]
   Genes: (283165.6.peg.1135 or 283165.6.peg.1136) or 283165.6.peg.1131 or (283165.6.peg.287 or 283165.6.peg.286)

38. Glycerol Transport via Channel
   Glycerol [cytosol] <=> Glycerol [extracellular space]

39. Glycyl-L-glutamine transport via ABC system
   ATP [cytosol] + Glycyl-L-glutamine [extracellular space] + H2O [cytosol] => ADP [cytosol] + Glycyl-L-glutamine [cytosol] + H+ [cytosol] + phosphate [cytosol]
   Genes: (283165.6.peg.1135 or 283165.6.peg.1136) or 283165.6.peg.1131 or (283165.6.peg.287 or 283165.6.peg.286)

40. Glycyl-L-glutamate transport via ABC system
   ATP [cytosol] + Glycyl-L-glutamate [extracellular space] + H2O [cytosol] => ADP [cytosol] + Glycyl-L-glutamate [cytosol] + H+ [cytosol] + phosphate [cytosol]
   Genes: (283165.6.peg.1135 or 283165.6.peg.1136) or 283165.6.peg.1131 or (283165.6.peg.287 or 283165.6.peg.286)

41. Transport of Glycylleucine by the Apical Pept1 Amino Acid Transporters
   Glycylleucine [extracellular space] + H+ [extracellular space] => Glycylleucine [cytosol] + H+ [cytosol]
   Genes: (283165.6.peg.1135 or 283165.6.peg.1136) or 283165.6.peg.1131 or (283165.6.peg.287 or 283165.6.peg.286)

42. Glycyl-L-methionine transport via ABC system
   ATP [cytosol] + Glycyl-L-methionine [extracellular space] + H2O [cytosol] => ADP [cytosol] + Glycyl-L-methionine [cytosol] + H+ [cytosol] + phosphate [cytosol]
   Genes: (283165.6.peg.1135 or 283165.6.peg.1136) or 283165.6.peg.1131 or (283165.6.peg.287 or 283165.6.peg.286)

43. Glycyl-L-phenylalanine transport via ABC system
   ATP [cytosol] + Glycylphenylalanine [extracellular space] + H2O [cytosol] => ADP [cytosol] + Glycylphenylalanine [cytosol] + H+ [cytosol] + phosphate [cytosol]
   Genes: (283165.6.peg.1135 or 283165.6.peg.1136) or 283165.6.peg.1131 or (283165.6.peg.287 or 283165.6.peg.286)

44. Glycyl-L-proline transport via ABC system
   ATP [cytosol] + Glycylproline [extracellular space] + H2O [cytosol] => ADP [cytosol] + Glycylproline [cytosol] + H+ [cytosol] + phosphate [cytosol]
   Genes: (283165.6.peg.1135 or 283165.6.peg.1136) or 283165.6.peg.1131 or (283165.6.peg.287 or 283165.6.peg.286)

45. Glycyl-L-tyrosine transport via ABC system
   ATP [cytosol] + Glycyl-L-tyrosine [extracellular space] + H2O [cytosol] => ADP [cytosol] + Glycyl-L-tyrosine [cytosol] + H+ [cytosol] + phosphate [cytosol]
   Genes: (283165.6.peg.1135 or 283165.6.peg.1136) or 283165.6.peg.1131 or (283165.6.peg.287 or 283165.6.peg.286)

46. Glycine Reversible Transport via Proton Symport
   Glycine [extracellular space] + H+ [extracellular space] <=> Glycine [cytosol] + H+ [cytosol]
   Genes: 283165.6.peg.1007

47. H2O Transport via Diffusion
   H2O [extracellular space] <=> H2O [cytosol]

48. hydrogen transport
   Hydrogen [cytosol] <=> Hydrogen [extracellular space]

49. Fatty Acid Transport via Diffusion
   Hexadecanoate (n-C16:0) [extracellular space] <=> Hexadecanoate (n-C16:0) [cytosol]

50. Heme transport via ABC system, EC 3.6.3.41
   ATP [cytosol] + H2O [cytosol] + Protoheme [extracellular space] => ADP [cytosol] + H+ [cytosol] + Protoheme [cytosol] + phosphate [cytosol]

51. L-histidine reversible transport via proton symport
   H+ [extracellular space] + L-histidine [extracellular space] <=> H+ [cytosol] + L-histidine [cytosol]

52. L-isoleucine transport via ABC system
   ATP [cytosol] + H2O [cytosol] + L-isoleucine [extracellular space] => ADP [cytosol] + H+ [cytosol] + L-isoleucine [cytosol] + phosphate [cytosol]
   Genes: 283165.6.peg.763 or 283165.6.peg.765 or 283165.6.peg.767 or 283165.6.peg.766 or 283165.6.peg.764

53. L-leucine transport via ABC system
   ATP [cytosol] + H2O [cytosol] + L-leucine [extracellular space] => ADP [cytosol] + H+ [cytosol] + L-leucine [cytosol] + phosphate [cytosol]
   Genes: 283165.6.peg.763 or 283165.6.peg.765 or 283165.6.peg.767 or 283165.6.peg.766 or 283165.6.peg.764

54. L-lysine reversible transport via proton symport
   H+ [extracellular space] + L-lysinium(1+) [extracellular space] <=> H+ [cytosol] + L-lysinium(1+) [cytosol]

55. maltose transport via PEP:Pyr PTS
   Maltose [extracellular space] + Phosphoenolpyruvate [cytosol] => Maltose 6-phosphate [cytosol] + pyruvate [cytosol]
   Genes: 283165.6.peg.166

56. D-mannose transport via PEP:Pyr PTS
   D-Mannose [extracellular space] + Phosphoenolpyruvate [cytosol] => D-Mannose 6-phosphate [cytosol] + pyruvate [cytosol]
   Genes: 283165.6.peg.166

57. L-methionyl-L-alanine transport via ABC system
   ATP [cytosol] + H2O [cytosol] + L-methionyl-L-alanine [extracellular space] => ADP [cytosol] + H+ [cytosol] + L-methionyl-L-alanine [cytosol] + phosphate [cytosol]
   Genes: (283165.6.peg.1135 or 283165.6.peg.1136) or 283165.6.peg.1131 or (283165.6.peg.287 or 283165.6.peg.286)

58. D-methionine transport via ABC system
   ATP [cytosol] + H2O [cytosol] + D-Methionine [extracellular space] => ADP [cytosol] + H+ [cytosol] + D-Methionine [cytosol] + phosphate [cytosol]
   Genes: 283165.6.peg.1208 and (283165.6.peg.1213 or 283165.6.peg.1212)

59. L-methionine S-oxide transport via ABC system
   ATP [cytosol] + H2O [cytosol] + L-Methionine Sulfoxide [extracellular space] => ADP [cytosol] + H+ [cytosol] + L-Methionine Sulfoxide [cytosol] + phosphate [cytosol]
   Genes: 283165.6.peg.1208 and (283165.6.peg.1213 or 283165.6.peg.1212)

60. L-methionine R-oxide transport via ABC system
   ATP [cytosol] + H2O [cytosol] + L-methionine-R-sulfoxide [extracellular space] => ADP [cytosol] + H+ [cytosol] + L-methionine-R-sulfoxide [cytosol] + phosphate [cytosol]
   Genes: 283165.6.peg.1208 and (283165.6.peg.1213 or 283165.6.peg.1212)

61. L-methionine transport via ABC system
   ATP [cytosol] + H2O [cytosol] + L-methionine [extracellular space] => ADP [cytosol] + H+ [cytosol] + L-methionine [cytosol] + phosphate [cytosol]
   Genes: 283165.6.peg.1208 and (283165.6.peg.1213 or 283165.6.peg.1212)

62. magnesium transport via ABC system, EC 3.6.3.2
   ATP [cytosol] + H2O [cytosol] + magnesium [extracellular space] => ADP [cytosol] + H+ [cytosol] + magnesium [cytosol] + phosphate [cytosol]

63. Menaquinone secretion (menaquinone 7)
   Menaquinone 7 [extracellular space] => Menaquinone 7 [cytosol]

64. mannitol transport via PEP:Pyr PTS
   D-Mannitol [extracellular space] + Phosphoenolpyruvate [cytosol] => D-Mannitol 1-phosphate [cytosol] + pyruvate [cytosol]
   Genes: 283165.6.peg.166

65. manganese transport via ABC system, EC 3.6.3.35
   ATP [cytosol] + H2O [cytosol] + Mn2+ [extracellular space] => ADP [cytosol] + H+ [cytosol] + Mn2+ [cytosol] + phosphate [cytosol]
   Genes: 283165.6.peg.97 and 283165.6.peg.98 and 283165.6.peg.96 and 283165.6.peg.99

66. Nicotinic acid transport by proton symport reversible
   H+ [cytosol] + Nicotinate [cytosol] <=> H+ [extracellular space] + Nicotinate [extracellular space]

67. Sodium Proton Antiporter (H:Na Is 1:1)
   H+ [extracellular space] + Sodium [cytosol] <=> H+ [cytosol] + Sodium [extracellular space]
   Genes: 283165.6.peg.385

68. Transport of Ammonium ion
   Ammonium [extracellular space] <=> Ammonium [cytosol]

69. O2 Transport (Diffusion)
   O2 [extracellular space] <=> O2 [cytosol]

70. Fatty Acid Transport via Diffusion
   octadecanoate (n-C18:0) [extracellular space] <=> octadecanoate (n-C18:0) [cytosol]

71. L-phenylalanine reversible transport via proton symport
   H+ [extracellular space] + L-phenylalanine [extracellular space] <=> H+ [cytosol] + L-phenylalanine [cytosol]
   Genes: 283165.6.peg.343

72. phosphate transport via ABC system, EC 3.6.3.27
   ATP [cytosol] + H2O [cytosol] + phosphate [extracellular space] => ADP [cytosol] + H+ [cytosol] + 2 phosphate [cytosol]
   Genes: 283165.6.peg.299 and 283165.6.peg.297 and 283165.6.peg.298 and 283165.6.peg.296

73. PIt7ir
   3 Sodium [extracellular space] + phosphate [extracellular space] => 3 Sodium [cytosol] + phosphate [cytosol]
   Genes: 283165.6.peg.1082 or 283165.6.peg.1083 or 283165.6.peg.1081

74. L-Proline Reversible Transport via Proton Symport
   H+ [extracellular space] + L-proline [extracellular space] <=> H+ [cytosol] + L-proline [cytosol]

75. salicin transport via PEP:Pyr PTS
   Phosphoenolpyruvate [cytosol] + Salicin [extracellular space] => pyruvate [cytosol] + Salicin 6-phosphate [cytosol]
   Genes: 283165.6.peg.166

76. D sorbitol transport via PEPPyr PTS
   Phosphoenolpyruvate [cytosol] + D-glucitol [extracellular space] => pyruvate [cytosol] + D-Sorbitol 6-phosphate [cytosol]
   Genes: 283165.6.peg.166

77. L-serine reversible transport via proton symport
   H+ [extracellular space] + L-serine [extracellular space] <=> H+ [cytosol] + L-serine [cytosol]
   Genes: 283165.6.peg.1007

78. sulfate transport in via proton symport
   H+ [extracellular space] + sulfate [extracellular space] <=> H+ [cytosol] + sulfate [cytosol]

79. spermidine transport via ABC system, EC 3.6.3.31
   ATP [cytosol] + H2O [cytosol] + Spermidine [extracellular space] => ADP [cytosol] + H+ [cytosol] + phosphate [cytosol] + Spermidine [cytosol]

80. succinate transport via proton symport
   H+ [extracellular space] + Succinate [extracellular space] <=> H+ [cytosol] + Succinate [cytosol]

81. sucrose transport via PEP:Pyr PTS
   Phosphoenolpyruvate [cytosol] + Sucrose [extracellular space] => pyruvate [cytosol] + Sucrose 6-phosphate [cytosol]
   Genes: 283165.6.peg.166

82. thiamine transport via ABC system
   ATP [cytosol] + H2O [cytosol] + Thiamin [extracellular space] => ADP [cytosol] + H+ [cytosol] + phosphate [cytosol] + Thiamin [cytosol]

83. L-threonine reversible transport via proton symport
   H+ [extracellular space] + L-threonine [extracellular space] <=> H+ [cytosol] + L-threonine [cytosol]

84. trehalose transport via PEP:Pyr PTS, EC 2.7.1.69
   Phosphoenolpyruvate [cytosol] + Trehalose [extracellular space] => pyruvate [cytosol] + alpha,alpha-Trehalose 6-phosphate [cytosol]
   Genes: 283165.6.peg.166

85. L-tryptophan reversible transport via proton symport
   H+ [extracellular space] + L-tryptophan [extracellular space] <=> H+ [cytosol] + L-tryptophan [cytosol]

86. Tetradecanoate (Transport)
   tetradecanoate (n-C14:0) [extracellular space] <=> tetradecanoate (n-C14:0) [cytosol]

87. L-tyrosine reversible transport via proton symport
   H+ [extracellular space] + L-tyrosine [extracellular space] <=> H+ [cytosol] + L-tyrosine [cytosol]

88. L-valine transport via ABC system
   ATP [cytosol] + H2O [cytosol] + L-valine [extracellular space] => ADP [cytosol] + H+ [cytosol] + phosphate [cytosol] + L-valine [cytosol]
   Genes: 283165.6.peg.763 or 283165.6.peg.765 or 283165.6.peg.767 or 283165.6.peg.764 or 283165.6.peg.766

89. zinc transport via ABC system, EC 3.6.3.5
   ATP [cytosol] + H2O [cytosol] + Zinc [extracellular space] => ADP [cytosol] + H+ [cytosol] + phosphate [cytosol] + Zinc [cytosol]
   Genes: 283165.6.peg.231 and 283165.6.peg.229 and 283165.6.peg.230

90. Major Facilitator(MFS) TCDB:2.A.1.14.6
   Chloride [extracellular space] <=> Chloride [cytosol]

91. Copper transport via ABC system, EC 3.6.3.4
   ATP [cytosol] + Cu2+ [extracellular space] + H2O [cytosol] => ADP [cytosol] + Cu2+ [cytosol] + H+ [cytosol] + phosphate [cytosol]

92. Copper export via ATPase, EC 3.6.3, 3.6.3.4
   ATP [cytosol] + Cu2+ [cytosol] + H2O [cytosol] => ADP [cytosol] + Cu2+ [extracellular space] + H+ [cytosol] + phosphate [cytosol]

93. potassium transport via uniport reversible (facilitated diffusion)
   potassium [extracellular space] <=> potassium [cytosol]
   Genes: 283165.6.peg.997

94. potassium proton antiporter irreversible
   H+ [extracellular space] + potassium [cytosol] => H+ [cytosol] + potassium [extracellular space]
   Genes: 283165.6.peg.1099 or 283165.6.peg.626

Genes: 283165.6.peg.166, 283165.6.peg.1024, 283165.6.peg.1022, 283165.6.peg.1135, 283165.6.peg.1136, 283165.6.peg.1131, 283165.6.peg.287, 283165.6.peg.286, 283165.6.peg.985, 283165.6.peg.983, 283165.6.peg.982, 283165.6.peg.984, 283165.6.peg.346, 283165.6.peg.1007, 283165.6.peg.1227, 283165.6.peg.225, 283165.6.peg.226, 283165.6.peg.227, 283165.6.peg.224, 283165.6.peg.763, 283165.6.peg.765, 283165.6.peg.767, 283165.6.peg.766, 283165.6.peg.764, 283165.6.peg.997, 283165.6.peg.1099, 283165.6.peg.626, 283165.6.peg.1208, 283165.6.peg.1213, 283165.6.peg.1212, 283165.6.peg.97, 283165.6.peg.98, 283165.6.peg.96, 283165.6.peg.99, 283165.6.peg.385, 283165.6.peg.343, 283165.6.peg.299, 283165.6.peg.297, 283165.6.peg.298, 283165.6.peg.296, 283165.6.peg.1082, 283165.6.peg.1083, 283165.6.peg.1081, 283165.6.peg.231, 283165.6.peg.229, 283165.6.peg.230